myb71 (jotech/gapseq): PWY2
Organism: an organism or community that the file does not name
4 reactions and 3 genes.

reaction | equation | compartment | EC | gene rule | PMID
rxn00006_c0: hydrogen-peroxide:hydrogen-peroxide oxidoreductase | 2 H2O2 → 2 H2O + O2 | cytosol | 1.11.1.6, 1.11.1.21 | MYb71_2_1067 or MYb71_2_1683 or MYb71_3_159 | -
rxn00427_c0: methanol:hydrogen-peroxide oxidoreductase | H2O2 + Methanol → 2 H2O + Formaldehyde | cytosol | 1.11.1.6, 1.11.1.21 | MYb71_2_1067 or MYb71_2_1683 or MYb71_3_159 | -
rxn01932_c0: Hydorogen-peroxide:hydrogen-peroxide oxidoreductase | 3 O2 + 2 3-Hydroxyanthranilate → 3 H2O2 + Cinnavalininate | cytosol | 1.11.1.6, 1.11.1.21 | MYb71_2_1067 or MYb71_2_1683 or MYb71_3_159 | -
rxn11962_c0: Hydorogen-peroxide:hydrogen-peroxide oxidoreductase | 4 O2 + 2 3-Hydroxyanthranilate → 2 H+ + 2 H2O2 + 2 O2- + Cinnavalininate | cytosol | 1.11.1.6, 1.11.1.21 | MYb71_2_1067 or MYb71_2_1683 or MYb71_3_159 | -

Genes: MYb71_2_1067, MYb71_2_1683, MYb71_3_159